A KEGG organism pathway
Organism: Permianibacter aggregans (Prokaryotes > Bacteria > other Gammaproteobacteria > Permianibacter)
Genes are placed on KEGG's reference pathway by orthology. The organism may not use every step.

## Reaction sequence 1
(1) Sulfate => Adenylyl sulfate. ATP + Sulfate <=> Diphosphate + Adenylyl sulfate (R00529, EC 2.7.7.4). Catalysed by bifunctional enzyme CysN/CysC: cysN (E2H98_02730); sulfate adenylyltransferase subunit 2: cysD (E2H98_02725).
(2) Adenylyl sulfate => 3'-Phosphoadenylyl sulfate. ATP + Adenylyl sulfate <=> ADP + 3'-Phosphoadenylyl sulfate (R00509, EC 2.7.1.25). Catalysed by bifunctional enzyme CysN/CysC: cysN.
(3) 3'-Phosphoadenylyl sulfate => Sulfite. Thioredoxin + 3'-Phosphoadenylyl sulfate <=> Thioredoxin disulfide + Sulfite + Adenosine 3',5'-bisphosphate (R02021, EC 1.8.4.8). Catalysed by phosphoadenosine phosphosulfate reductase: E2H98_07285.
(4) Sulfite => Hydrogen sulfide. Hydrogen sulfide + 3 NADP+ + 3 H2O <=> Sulfite + 3 NADPH + 3 H+ (R00858, EC 1.8.1.2). Catalysed by sulfite reductase (NADPH) flavoprotein alpha-component: E2H98_07275, E2H98_07335; sulfite reductase (NADPH) hemoprotein beta-component: cysI (E2H98_07280).

## Further reactions
* Hydrogen sulfide => L-Cysteine. O-Acetyl-L-serine + Hydrogen sulfide <=> L-Cysteine + Acetate (R00897, EC 2.5.1.47). Catalysed by cysteine synthase: E2H98_04195, cysK (E2H98_09645).

This pathway is Sulfur cycle - Permianibacter aggregans.
KEGG pathway pagr01320
Class: Pathway map

## Modules complete in this genome
* Cysteine biosynthesis, serine => cysteine (M00021)
* Assimilatory sulfate reduction, sulfate => H2S (M00176)
